Pathway: Biosynthesis of cofactors - Haloarcula hispanica ATCC 33960
KEGG pathway hhi01240
Organism: Haloarcula hispanica ATCC 33960 (Prokaryotes > Archaea > Methanobacteriota > Haloarcula)
The steps and any description are KEGG's general ones. This genome's genes are matched to them by orthology.
Class: Pathway map

## Coenzyme A biosynthesis, archaea, 2-oxoisovalerate => 4-phosphopantoate => CoA (module M00914, complete in this genome)
1. 3-Methyl-2-oxobutanoic acid => 2-Dehydropantoate. 5,10-Methylenetetrahydrofolate + 3-Methyl-2-oxobutanoic acid + H2O <=> Tetrahydrofolate + 2-Dehydropantoate (R01226, EC 2.1.2.11). Catalysed by 3-methyl-2-oxobutanoate hydroxymethyltransferase: panB (HAH_1515).
2. 2-Dehydropantoate => (R)-Pantoate. (R)-Pantoate + NADP+ <=> 2-Dehydropantoate + NADPH + H+ (R02472, EC 1.1.1.169). Catalysed by 2-dehydropantoate 2-reductase: apbA (HAH_0323).
3. (R)-Pantoate => (R)-4-Phosphopantoate. ATP + (R)-Pantoate <=> ADP + (R)-4-Phosphopantoate (R09378, EC 2.7.1.169). Catalysed by pantoate kinase: HAH_2213.
4. (R)-4-Phosphopantoate => D-4'-Phosphopantothenate. ATP + (R)-4-Phosphopantoate + beta-Alanine <=> AMP + Diphosphate + D-4'-Phosphopantothenate (R09379, EC 6.3.2.36). Catalysed by 4-phosphopantoate---beta-alanine ligase: HAH_2321.
5. D-4'-Phosphopantothenate => (R)-4'-Phosphopantothenoyl-L-cysteine. CTP + D-4'-Phosphopantothenate + L-Cysteine <=> CMP + Diphosphate + (R)-4'-Phosphopantothenoyl-L-cysteine (R04231, EC 6.3.2.5). Catalysed by phosphopantothenoylcysteine decarboxylase / phosphopantothenate---cysteine ligase: dfp (HAH_0752).
6. (R)-4'-Phosphopantothenoyl-L-cysteine => Pantetheine 4'-phosphate. (R)-4'-Phosphopantothenoyl-L-cysteine <=> Pantetheine 4'-phosphate + CO2 (R03269, EC 4.1.1.36). Catalysed by phosphopantothenoylcysteine decarboxylase / phosphopantothenate---cysteine ligase: dfp.
7. Pantetheine 4'-phosphate => Dephospho-CoA. ATP + Pantetheine 4'-phosphate <=> Diphosphate + Dephospho-CoA (R03035, EC 2.7.7.3). Catalysed by pantetheine-phosphate adenylyltransferase: coaD2 (HAH_1506), coaD1 (HAH_2743).
8. Dephospho-CoA => CoA. GTP + Dephospho-CoA <=> GDP + CoA (R12608, EC 2.7.1.237). Catalysed by GTP-dependent dephospho-CoA kinase: HAH_0110.

## De novo pyrimidine biosynthesis, glutamine (+ PRPP) => UMP (module M00051, complete in this genome)
1. L-Glutamine => Carbamoyl phosphate. 2 ATP + L-Glutamine + HCO3- + H2O <=> 2 ADP + Orthophosphate + L-Glutamate + Carbamoyl phosphate (R00575, EC 6.3.5.5). Catalysed by carbamoyl-phosphate synthase large subunit: carB (HAH_0599); carbamoyl-phosphate synthase small subunit: carA (HAH_0602).
2. Carbamoyl phosphate => N-Carbamoyl-L-aspartate. Carbamoyl phosphate + L-Aspartate <=> Orthophosphate + N-Carbamoyl-L-aspartate (R01397, EC 2.1.3.2). Catalysed by aspartate carbamoyltransferase catalytic subunit: pyrB (HAH_1819); aspartate carbamoyltransferase regulatory subunit: pyrI (HAH_1818).
3. N-Carbamoyl-L-aspartate => (S)-Dihydroorotate. (S)-Dihydroorotate + H2O <=> N-Carbamoyl-L-aspartate (R01993, EC 3.5.2.3). Catalysed by dihydroorotase: pyrC1 (HAH_2704).
4. (S)-Dihydroorotate => Orotate. (S)-Dihydroorotate + Quinone <=> Orotate + Hydroquinone (R01868, EC 1.3.5.2). Catalysed by dihydroorotate dehydrogenase: pyrD (HAH_0229).
5. Orotate + 5-Phospho-alpha-D-ribose 1-diphosphate => Orotidine 5'-phosphate. Orotidine 5'-phosphate + Diphosphate <=> Orotate + 5-Phospho-alpha-D-ribose 1-diphosphate (R01870, EC 2.4.2.10). Catalysed by orotate phosphoribosyltransferase: pyrE2 (HAH_2951), ort (HAH_3077).
6. Orotidine 5'-phosphate => UMP. Orotidine 5'-phosphate <=> UMP + CO2 (R00965, EC 4.1.1.23). Catalysed by orotidine-5'-phosphate decarboxylase: pyrF (HAH_2085).

## F420 biosynthesis, archaea (module M00378, complete in this genome)
1. 5-Amino-6-(1-D-ribitylamino)uracil => 5-Amino-5-(4-hydroxybenzyl)-6-(D-ribitylimino)-5,6-dihydrouracil. 5-Amino-6-(1-D-ribitylamino)uracil + L-Tyrosine + S-Adenosyl-L-methionine <=> 5-Amino-5-(4-hydroxybenzyl)-6-(D-ribitylimino)-5,6-dihydrouracil + Iminoglycine + L-Methionine + 5'-Deoxyadenosine (R12161, EC 2.5.1.147). Catalysed by 5-amino-6-(D-ribitylamino)uracil---L-tyrosine 4-hydroxyphenyl transferase: cofH (HAH_0519).
2. 5-Amino-5-(4-hydroxybenzyl)-6-(D-ribitylimino)-5,6-dihydrouracil => 7,8-Didemethyl-8-hydroxy-5-deazariboflavin. 5-Amino-5-(4-hydroxybenzyl)-6-(D-ribitylimino)-5,6-dihydrouracil + S-Adenosyl-L-methionine <=> 7,8-Didemethyl-8-hydroxy-5-deazariboflavin + Ammonia + L-Methionine + 5'-Deoxyadenosine (R12162, EC 4.3.1.32). Catalysed by 7,8-didemethyl-8-hydroxy-5-deazariboflavin synthase: cofG (HAH_0520).
3. New starting compound: (2S)-2-Phospholactate => (2S)-Lactyl-2-diphospho-5'-guanosine. (2S)-2-Phospholactate + GTP <=> (2S)-Lactyl-2-diphospho-5'-guanosine + Diphosphate (R09397, EC 2.7.7.68). Catalysed by 2-phospho-L-lactate/phosphoenolpyruvate guanylyltransferase: HAH_0521.
4. (2S)-Lactyl-2-diphospho-5'-guanosine + 7,8-Didemethyl-8-hydroxy-5-deazariboflavin => Coenzyme F420-0. 7,8-Didemethyl-8-hydroxy-5-deazariboflavin + (2S)-Lactyl-2-diphospho-5'-guanosine <=> Coenzyme F420-0 + GMP (R09398, EC 2.7.8.28). Catalysed by LPPG:FO 2-phospho-L-lactate transferase: HAH_0810.
5. Coenzyme F420-0 => Coenzyme F420-1. Coenzyme F420-0 + GTP + L-Glutamate <=> Coenzyme F420-1 + GDP + Orthophosphate (R09399, EC 6.3.2.31). Catalysed by coenzyme F420-0:L-glutamate ligase / coenzyme F420-1:gamma-L-glutamate ligase: cofE (HAH_2869), HAH_4273.
6. Coenzyme F420-1 => Coenzyme F420. Coenzyme F420-1 + GTP + L-Glutamate <=> Coenzyme F420 + GDP + Orthophosphate (R09400, EC 6.3.2.34). Catalysed by coenzyme F420-0:L-glutamate ligase / coenzyme F420-1:gamma-L-glutamate ligase: cofE, HAH_4273.

## Pyrimidine ribonucleotide biosynthesis, UMP => UDP/UTP,CDP/CTP (module M00052, complete in this genome)
1. UMP <=> UDP. ATP + UMP <=> ADP + UDP (R00158, EC 2.7.4.22). Catalysed by uridylate kinase: pyrH (HAH_0438).
2. UDP <=> UTP. ATP + UDP <=> ADP + UTP (R00156, EC 2.7.4.6). Catalysed by nucleoside-diphosphate kinase: ndk (HAH_0861).
3. UTP => CTP. ATP + UTP + Ammonia <=> ADP + Orthophosphate + CTP (R00571, EC 6.3.4.2). Catalysed by CTP synthase: pyrG (HAH_0694). Alternatively: ATP + UTP + L-Glutamine + H2O <=> ADP + Orthophosphate + CTP + L-Glutamate (R00573, EC 6.3.4.2). Catalysed by CTP synthase: pyrG.
4. CTP <=> CDP. ATP + CDP <=> ADP + CTP (R00570, EC 2.7.4.6). Catalysed by nucleoside-diphosphate kinase: ndk.

## Molybdenum cofactor biosynthesis, GTP => molybdenum cofactor (module M00880, complete in this genome)
1. GTP => (8S)-3',8-Cyclo-7,8-dihydroguanosine 5'-triphosphate. GTP + S-Adenosyl-L-methionine + Reduced acceptor <=> (8S)-3',8-Cyclo-7,8-dihydroguanosine 5'-triphosphate + 5'-Deoxyadenosine + L-Methionine + Acceptor (R09394, EC 4.1.99.22). Catalysed by GTP 3',8-cyclase: moaA (HAH_1904).
2. (8S)-3',8-Cyclo-7,8-dihydroguanosine 5'-triphosphate => Precursor Z. (8S)-3',8-Cyclo-7,8-dihydroguanosine 5'-triphosphate + H2O <=> Precursor Z + Diphosphate (R11372, EC 4.6.1.17). Catalysed by cyclic pyranopterin monophosphate synthase: moaC (HAH_1788).
3. Precursor Z => Molybdopterin. Precursor Z + 2 Thiocarboxy-[sulfur-carrier protein] <=> Molybdopterin + 2 Sulfur-carrier protein (R09395, EC 2.8.1.12). Catalysed by molybdopterin synthase catalytic subunit: moaE (HAH_1787).
4. Molybdopterin => Adenylated molybdopterin. ATP + Molybdopterin <=> Diphosphate + Adenylated molybdopterin (R09726, EC 2.7.7.75). Catalysed by molybdopterin adenylyltransferase: moaB1 (HAH_0701), moaB2 (HAH_1789).
5. Adenylated molybdopterin => Molybdoenzyme molybdenum cofactor. Adenylated molybdopterin + Molybdate <=> Molybdoenzyme molybdenum cofactor + AMP + H2O (R09735, EC 2.10.1.1). Catalysed by molybdopterin molybdotransferase: moeA1 (HAH_1890), moeA2 (HAH_1891).

## Thiamine biosynthesis, archaea, AIR (+ NAD+) => TMP/TPP (module M00896, complete in this genome)
1. Glycine + NAD+ => ADP-5-ethyl-4-methylthiazole-2-carboxylate. NAD+ + Glycine + Hydrogen sulfide <=> Nicotinamide + ADP-5-ethyl-4-methylthiazole-2-carboxylate + 3 H2O (R12026, EC 2.4.2.59). Catalysed by sulfide-dependent adenosine diphosphate thiazole synthase: thi1 (HAH_2313).
2. ADP-5-ethyl-4-methylthiazole-2-carboxylate => 2-(2-Carboxy-4-methylthiazol-5-yl)ethyl phosphate. Reaction R10711. No gene is listed for this step.
3. New starting compound: Aminoimidazole ribotide => 4-Amino-2-methyl-5-(phosphooxymethyl)pyrimidine. Aminoimidazole ribotide + S-Adenosyl-L-methionine <=> 4-Amino-2-methyl-5-(phosphooxymethyl)pyrimidine + 5'-Deoxyadenosine + L-Methionine + Formate + CO (R03472, EC 4.1.99.17). Catalysed by phosphomethylpyrimidine synthase: thiC (HAH_1784).
4. 4-Amino-2-methyl-5-(phosphooxymethyl)pyrimidine => 4-Amino-5-hydroxymethyl-2-methylpyrimidine diphosphate. ATP + 4-Amino-2-methyl-5-(phosphooxymethyl)pyrimidine <=> ADP + 4-Amino-5-hydroxymethyl-2-methylpyrimidine diphosphate (R04509, EC 2.7.4.7). Catalysed by hydroxymethylpyrimidine kinase / phosphomethylpyrimidine kinase / thiamine-phosphate diphosphorylase: thiD (HAH_2882).
5. 4-Amino-5-hydroxymethyl-2-methylpyrimidine diphosphate + 2-(2-Carboxy-4-methylthiazol-5-yl)ethyl phosphate => Thiamin monophosphate. 4-Amino-5-hydroxymethyl-2-methylpyrimidine diphosphate + 2-(2-Carboxy-4-methylthiazol-5-yl)ethyl phosphate <=> Thiamin monophosphate + Diphosphate + CO2 (R10712, EC 2.5.1.3). Catalysed by thiamine-phosphate pyrophosphorylase: thiE (HAH_2625); hydroxymethylpyrimidine kinase / phosphomethylpyrimidine kinase / thiamine-phosphate diphosphorylase: thiD.
6. Thiamin monophosphate => Thiamin diphosphate. ATP + Thiamin monophosphate <=> ADP + Thiamin diphosphate (R00617, EC 2.7.4.16). Catalysed by thiamine-monophosphate kinase: thiL (HAH_0441).

## Adenine ribonucleotide biosynthesis, IMP => ADP,ATP (module M00049, complete in this genome)
1. IMP => N6-(1,2-Dicarboxyethyl)-AMP. GTP + IMP + L-Aspartate <=> GDP + Orthophosphate + N6-(1,2-Dicarboxyethyl)-AMP (R01135, EC 6.3.4.4). Catalysed by adenylosuccinate synthase: purA (HAH_1874).
2. N6-(1,2-Dicarboxyethyl)-AMP => AMP. N6-(1,2-Dicarboxyethyl)-AMP <=> Fumarate + AMP (R01083, EC 4.3.2.2). Catalysed by adenylosuccinate lyase: purB (HAH_0942).
3. AMP => ADP. ATP + AMP <=> 2 ADP (R00127, EC 2.7.4.3). Catalysed by adenylate kinase: adk2 (HAH_0586); adenylate kinase: HAH_1111.
4. ADP => ATP. ATP + NDP <=> ADP + Nucleoside triphosphate (R00331, EC 2.7.4.6). Catalysed by nucleoside-diphosphate kinase: ndk.

## C1-unit interconversion, prokaryotes (module M00140, complete in this genome)
1. Tetrahydrofolate => 5,10-Methylenetetrahydrofolate. 5,10-Methylenetetrahydrofolate + Glycine + H2O <=> Tetrahydrofolate + L-Serine (R00945, EC 2.1.2.1). Catalysed by glycine hydroxymethyltransferase: glyA (HAH_1625).
2. 5,10-Methylenetetrahydrofolate <=> 5,10-Methenyltetrahydrofolate. 5,10-Methylenetetrahydrofolate + NADP+ <=> 5,10-Methenyltetrahydrofolate + NADPH (R01220, EC 1.5.1.5). Catalysed by methylenetetrahydrofolate dehydrogenase (NADP+) / methenyltetrahydrofolate cyclohydrolase: folD1 (HAH_1623), folD2 (HAH_5225).
3. 5,10-Methenyltetrahydrofolate <=> 10-Formyltetrahydrofolate. 5,10-Methenyltetrahydrofolate + H2O <=> 10-Formyltetrahydrofolate + H+ (R01655, EC 3.5.4.9). Catalysed by methylenetetrahydrofolate dehydrogenase (NADP+) / methenyltetrahydrofolate cyclohydrolase: folD1, folD2.
4. 10-Formyltetrahydrofolate => Tetrahydrofolate. Tetrahydrofolate + Formate + ATP <=> ADP + Orthophosphate + 10-Formyltetrahydrofolate (R00943, EC 6.3.4.3). Catalysed by formate--tetrahydrofolate ligase: fhs (HAH_5187).

## Heme biosynthesis, archaea, siroheme => heme (module M00847, complete in this genome)
1. Siroheme => 12,18-Didecarboxysiroheme. Siroheme <=> 12,18-Didecarboxysiroheme + 2 CO2 (R12000, EC 4.1.1.111). Catalysed by siroheme decarboxylase: nirH1 (HAH_0544), nirH3 (HAH_2245).
2. 12,18-Didecarboxysiroheme <=> Fe-coproporphyrin III (R12001). Catalysed by Fe-coproporphyrin III synthase: nirH2 (HAH_1951).
3. Fe-coproporphyrin III => Heme. Fe-coproporphyrin III + 2 S-Adenosyl-L-methionine <=> Heme + 2 CO2 + 2 5'-Deoxyadenosine + 2 L-Methionine (R12002, EC 1.3.98.6). Catalysed by AdoMet-dependent heme synthase: pqqE (HAH_0709). Alternatively: Fe-coproporphyrin III + 2 Hydrogen peroxide <=> Heme + 2 CO2 + 4 H2O (R11522, EC 1.3.98.5). Catalysed by hydrogen peroxide-dependent heme synthase: HAH_0351.

## Cobalamin biosynthesis, anaerobic, uroporphyrinogen III => sirohydrochlorin => cobyrinate a,c-diamide (module M00924, partly present)
1. Uroporphyrinogen III => Precorrin 2. 2 S-Adenosyl-L-methionine + Uroporphyrinogen III <=> 2 S-Adenosyl-L-homocysteine + Precorrin 2 (R03194, EC 2.1.1.107). Catalysed by uroporphyrin-III C-methyltransferase: cysG2 (HAH_0341).
2. Precorrin 2 => Sirohydrochlorin. Precorrin 2 + NAD+ <=> Sirohydrochlorin + NADH + H+ (R03947, EC 1.3.1.76). Catalysed by precorrin-2 dehydrogenase: hemX (HAH_2244).
3. Sirohydrochlorin => Cobalt-sirohydrochlorin. Sirohydrochlorin + Cobalt ion <=> Cobalt-sirohydrochlorin + 2 H+ (R05807, EC 4.99.1.3). Catalysed by sirohydrochlorin cobaltochelatase: cbiK (HAH_0267), cbiX2 (HAH_1880).
4. Cobalt-sirohydrochlorin => Cobalt-factor III. Cobalt-sirohydrochlorin + S-Adenosyl-L-methionine <=> Cobalt-factor III + S-Adenosyl-L-homocysteine (R05808, EC 2.1.1.151). Catalysed by precorrin-2/cobalt-factor-2 C20-methyltransferase: cbiL (HAH_0259).
5. Cobalt-factor III => Cobalt-precorrin 4. S-Adenosyl-L-methionine + Cobalt-factor III + Reduced acceptor <=> S-Adenosyl-L-homocysteine + Cobalt-precorrin 4 + Acceptor (R11580, EC 2.1.1.272). Catalysed by precorrin-3B C17-methyltransferase / cobalt-factor III methyltransferase: cobJ1 (HAH_0263), cobJ2 (HAH_0264).
6. Cobalt-precorrin 4 => Cobalt-precorrin 5A. Cobalt-precorrin 4 + S-Adenosyl-L-methionine <=> Cobalt-precorrin 5A + S-Adenosyl-L-homocysteine (R05810, EC 2.1.1.271). Catalysed by precorrin-4/cobalt-precorrin-4 C11-methyltransferase: cbiF (HAH_0260).
7. Cobalt-precorrin 5A => Cobalt-precorrin 5B. Cobalt-precorrin 5A + H2O <=> Cobalt-precorrin 5B + Acetaldehyde (R07772, EC 3.7.1.12). Catalysed by cobalt-precorrin 5A hydrolase: cbiG (HAH_0261).
8. Cobalt-precorrin 5B => Cobalt-precorrin 6. Reaction R07773. No gene is listed for this step.
9. Cobalt-precorrin 6 => Cobalt-dihydro-precorrin 6. Reaction R05812. No gene is listed for this step.
10. Cobalt-dihydro-precorrin 6 => Cobalt-precorrin 7. Cobalt-dihydro-precorrin 6 + S-Adenosyl-L-methionine <=> Cobalt-precorrin 7 + S-Adenosyl-L-homocysteine + CO2 (R07774, EC 2.1.1.196). Catalysed by cobalt-precorrin-6B (C15)-methyltransferase: cbiT (HAH_0258).
11. Cobalt-precorrin 7 => Cobalt-precorrin 8. Cobalt-precorrin 7 + S-Adenosyl-L-methionine <=> Cobalt-precorrin 8 + S-Adenosyl-L-homocysteine (R07775, EC 2.1.1.289). Catalysed by cobalt-precorrin-7 (C5)-methyltransferase: cbiJ (HAH_0276).
12. Cobalt-precorrin 8 <=> Cobyrinate (R05814, EC 5.4.99.60). Catalysed by precorrin-8X/cobalt-precorrin-8 methylmutase: cbiC (HAH_0275).
13. Cobyrinate => Cob(II)yrinate a,c diamide. Cobyrinate + 2 L-Glutamine + 2 ATP + 2 H2O <=> Cob(II)yrinate a,c diamide + 2 L-Glutamate + 2 ADP + 2 Orthophosphate (R05815, EC 6.3.5.11). Catalysed by cobyrinic acid a,c-diamide synthase: cbiA2 (HAH_1712).

## Siroheme biosynthesis, glutamyl-tRNA => siroheme (module M00846, partly present)
1. L-Glutamyl-tRNA(Glu) => (S)-4-Amino-5-oxopentanoate. L-Glutamyl-tRNA(Glu) + NADPH + H+ <=> (S)-4-Amino-5-oxopentanoate + tRNA(Glu) + NADP+ (R04109, EC 1.2.1.70). Catalysed by glutamyl-tRNA reductase: hemA2 (HAH_2243).
2. (S)-4-Amino-5-oxopentanoate => 5-Aminolevulinate. 5-Aminolevulinate <=> (S)-4-Amino-5-oxopentanoate (R02272, EC 5.4.3.8). Catalysed by glutamate-1-semialdehyde 2,1-aminomutase: hemL (HAH_3046).
3. 5-Aminolevulinate => Porphobilinogen. 2 5-Aminolevulinate <=> Porphobilinogen + 2 H2O (R00036, EC 4.2.1.24). Catalysed by porphobilinogen synthase: hemB (HAH_3030).
4. Porphobilinogen => Hydroxymethylbilane. 4 Porphobilinogen + H2O <=> Hydroxymethylbilane + 4 Ammonia (R00084, EC 2.5.1.61). Catalysed by hydroxymethylbilane synthase: hemC (HAH_0340).
5. Hydroxymethylbilane => Uroporphyrinogen III. Hydroxymethylbilane <=> Uroporphyrinogen III + H2O (R03165, EC 4.2.1.75). Catalysed by uroporphyrinogen-III synthase: hemD (HAH_0342).
6. Uroporphyrinogen III => Precorrin 2. Reaction R03194 (cysG2), as in step 1 of module M00924.
7. Precorrin 2 => Sirohydrochlorin. Reaction R03947 (hemX), as in step 2 of module M00924.
8. Sirohydrochlorin => Siroheme. Reaction R02864. No gene is listed for this step.

## Cobalamin biosynthesis, aerobic, uroporphyrinogen III => precorrin 2 => cobyrinate a,c-diamide (module M00925, partly present)
1. Uroporphyrinogen III => Precorrin 2. Reaction R03194 (cysG2), as in step 1 of module M00924.
2. Precorrin 2 => Precorrin 3A. S-Adenosyl-L-methionine + Precorrin 2 <=> S-Adenosyl-L-homocysteine + Precorrin 3A + H+ (R03948, EC 2.1.1.130). Catalysed by precorrin-2/cobalt-factor-2 C20-methyltransferase: cbiL.
3. Precorrin 3A => Precorrin 3B. Reaction R05217. No gene is listed for this step.
4. Precorrin 3B => Precorrin 4. S-Adenosyl-L-methionine + Precorrin 3B <=> S-Adenosyl-L-homocysteine + Precorrin 4 (R05180, EC 2.1.1.131). Catalysed by precorrin-3B C17-methyltransferase / cobalt-factor III methyltransferase: cobJ1, cobJ2.
5. Precorrin 4 => Precorrin 5. S-Adenosyl-L-methionine + Precorrin 4 <=> S-Adenosyl-L-homocysteine + Precorrin 5 (R05181, EC 2.1.1.133). Catalysed by precorrin-4/cobalt-precorrin-4 C11-methyltransferase: cbiF.
6. Precorrin 5 => Precorrin 6X. Reaction R05219. No gene is listed for this step.
7. Precorrin 6X => Precorrin 6Y. Reaction R05150. No gene is listed for this step.
8. Precorrin 6Y => Precorrin 8X. Reaction R05149. No gene is listed for this step.
9. Precorrin 8X <=> Hydrogenobyrinate (R05177, EC 5.4.99.61). Catalysed by precorrin-8X/cobalt-precorrin-8 methylmutase: cbiC.
10. Hydrogenobyrinate => Hydrogenobyrinate a,c diamide. Hydrogenobyrinate + 2 L-Glutamine + 2 ATP + 2 H2O <=> Hydrogenobyrinate a,c diamide + 2 Orthophosphate + 2 L-Glutamate + 2 ADP (R05224, EC 6.3.5.9). Catalysed by cobyrinic acid a,c-diamide synthase: cbiA2.
11. Hydrogenobyrinate a,c diamide => Cob(II)yrinate a,c diamide. Hydrogenobyrinate a,c diamide + Cobalt ion + ATP + H2O <=> Cob(II)yrinate a,c diamide + Orthophosphate + ADP + H+ (R05227, EC 6.6.1.2). Catalysed by cobaltochelatase CobN: cobN (HAH_0274).

## Menaquinone biosynthesis, chorismate (+ polyprenyl-PP) => menaquinol (module M00116, partly present)
1. Chorismate <=> Isochorismate (R01717, EC 5.4.4.2). Catalysed by menaquinone-specific isochorismate synthase: menF (HAH_1476).
2. Isochorismate => 2-Succinyl-5-enolpyruvyl-6-hydroxy-3-cyclohexene-1-carboxylate. Isochorismate + 2-Oxoglutarate <=> 2-Succinyl-5-enolpyruvyl-6-hydroxy-3-cyclohexene-1-carboxylate + CO2 (R08165, EC 2.2.1.9). Catalysed by 2-succinyl-5-enolpyruvyl-6-hydroxy-3-cyclohexene-1-carboxylate synthase: menD (HAH_1477).
3. 2-Succinyl-5-enolpyruvyl-6-hydroxy-3-cyclohexene-1-carboxylate => (1R,6R)-6-Hydroxy-2-succinylcyclohexa-2,4-diene-1-carboxylate. Reaction R08166. No gene is listed for this step.
4. (1R,6R)-6-Hydroxy-2-succinylcyclohexa-2,4-diene-1-carboxylate => 2-Succinylbenzoate. 2-Succinylbenzoate + H2O <=> (1R,6R)-6-Hydroxy-2-succinylcyclohexa-2,4-diene-1-carboxylate (R04031, EC 4.2.1.113). Catalysed by o-succinylbenzoate synthase: ykfB3 (HAH_1484).
5. 2-Succinylbenzoate => 2-Succinylbenzoyl-CoA. ATP + 2-Succinylbenzoate + CoA <=> AMP + Diphosphate + 2-Succinylbenzoyl-CoA (R04030, EC 6.2.1.26). Catalysed by o-succinylbenzoate---CoA ligase: menE (HAH_1483).
6. 2-Succinylbenzoyl-CoA => 1,4-Dihydroxy-2-naphthoyl-CoA. 2-Succinylbenzoyl-CoA <=> 1,4-Dihydroxy-2-naphthoyl-CoA + H2O (R07263, EC 4.1.3.36). Catalysed by naphthoate synthase: menB (HAH_1480).
7. 1,4-Dihydroxy-2-naphthoyl-CoA => 1,4-Dihydroxy-2-naphthoate. Reaction R07262. No gene is listed for this step.
8. 1,4-Dihydroxy-2-naphthoate + all-trans-Polyprenyl diphosphate => Demethylmenaquinol. all-trans-Polyprenyl diphosphate + 1,4-Dihydroxy-2-naphthoate <=> Demethylmenaquinol + Diphosphate + CO2 (R10757, EC 2.5.1.74). Catalysed by 1,4-dihydroxy-2-naphthoate polyprenyltransferase: menA (HAH_1485).
9. Demethylmenaquinol => Menaquinol. Reaction R09736. No gene is listed for this step.

## Cobalamin biosynthesis, cobyrinate a,c-diamide => cobalamin (module M00122, partly present)
1. Cob(II)yrinate a,c diamide => Adenosyl cobyrinate a,c diamide. 2 ATP + 2 Cob(II)yrinate a,c diamide + [Reduced NADPH---hemoprotein reductase] <=> 2 Triphosphate + 2 Adenosyl cobyrinate a,c diamide + [Oxidized NADPH---hemoprotein reductase] (R12184, EC 2.5.1.17). Catalysed by cob(I)alamin adenosyltransferase: cadT (HAH_2063); cob(I)alamin adenosyltransferase: cobO (HAH_2445).
2. Adenosyl cobyrinate a,c diamide => Adenosyl cobyrinate hexaamide. Adenosyl cobyrinate a,c diamide + 4 L-Glutamine + 4 ATP + 4 H2O <=> Adenosyl cobyrinate hexaamide + 4 L-Glutamate + 4 Orthophosphate + 4 ADP (R05225, EC 6.3.5.10). Catalysed by adenosylcobyric acid synthase: cobQ (HAH_2448).
3. Adenosyl cobyrinate hexaamide => Adenosyl cobinamide. ATP + Adenosyl cobyrinate hexaamide + (R)-1-Aminopropan-2-ol <=> ADP + Orthophosphate + Adenosyl cobinamide (R07302, EC 6.3.1.10). Catalysed by adenosylcobinamide-phosphate synthase: HAH_2440.
4. Adenosyl cobinamide => Adenosyl cobinamide phosphate. Reaction R05221 or R06558. No gene is listed for this step.
  Alternative to steps 3-4: Adenosyl cobyrinate hexaamide => Adenosyl cobinamide phosphate. Adenosyl cobyrinate hexaamide + D-1-Aminopropan-2-ol O-phosphate + ATP <=> Adenosyl cobinamide phosphate + ADP + Orthophosphate (R06529, EC 6.3.1.10). Catalysed by adenosylcobinamide-phosphate synthase: HAH_2440.
5. Adenosyl cobinamide phosphate => Adenosine-GDP-cobinamide. Reaction R05222. No gene is listed for this step.
6. New starting compound: Dimethylbenzimidazole => N1-(5-Phospho-alpha-D-ribosyl)-5,6-dimethylbenzimidazole. Reaction R04148. No gene is listed for this step.
7. N1-(5-Phospho-alpha-D-ribosyl)-5,6-dimethylbenzimidazole => alpha-Ribazole. Reaction R04594. No gene is listed for this step.
8. Adenosine-GDP-cobinamide + alpha-Ribazole => Cobamide coenzyme. Cobamide coenzyme + GMP <=> Adenosine-GDP-cobinamide + alpha-Ribazole (R05223, EC 2.7.8.26). Catalysed by adenosylcobinamide-GDP ribazoletransferase: cobS (HAH_2441).

## Riboflavin biosynthesis, fungi, GTP => riboflavin/FMN/FAD (module M00911, partly present)
1. GTP => 2,5-Diamino-6-(5-phospho-D-ribosylamino)pyrimidin-4(3H)-one. Reaction R00425. No gene is listed for this step.
2. 2,5-Diamino-6-(5-phospho-D-ribosylamino)pyrimidin-4(3H)-one => 2,5-Diamino-6-(5-phospho-D-ribitylamino)pyrimidin-4(3H)-one. 2,5-Diamino-6-(5-phospho-D-ribosylamino)pyrimidin-4(3H)-one + NADH + H+ <=> 2,5-Diamino-6-(5-phospho-D-ribitylamino)pyrimidin-4(3H)-one + NAD+ (R09375, EC 1.1.1.302). Catalysed by 2,5-diamino-6-(ribosylamino)-4(3H)-pyrimidinone 5'-phosphate reductase: ribG (HAH_1738). Alternatively: 2,5-Diamino-6-(5-phospho-D-ribosylamino)pyrimidin-4(3H)-one + NADPH + H+ <=> 2,5-Diamino-6-(5-phospho-D-ribitylamino)pyrimidin-4(3H)-one + NADP+ (R09376, EC 1.1.1.302). Catalysed by 2,5-diamino-6-(ribosylamino)-4(3H)-pyrimidinone 5'-phosphate reductase: ribG.
3. 2,5-Diamino-6-(5-phospho-D-ribitylamino)pyrimidin-4(3H)-one => 5-Amino-6-(5'-phospho-D-ribitylamino)uracil. Reaction R09377. No gene is listed for this step.
4. 5-Amino-6-(5'-phospho-D-ribitylamino)uracil => 5-Amino-6-(1-D-ribitylamino)uracil. Reaction R07280. No gene is listed for this step.
5. New starting compound: D-Ribulose 5-phosphate => L-3,4-Dihydroxybutan-2-one 4-phosphate. D-Ribulose 5-phosphate <=> L-3,4-Dihydroxybutan-2-one 4-phosphate + Formate (R07281, EC 4.1.99.12). Catalysed by 3,4-dihydroxy 2-butanone 4-phosphate synthase: ribB (HAH_0328).
6. 5-Amino-6-(1-D-ribitylamino)uracil + L-3,4-Dihydroxybutan-2-one 4-phosphate => 6,7-Dimethyl-8-(D-ribityl)lumazine. 5-Amino-6-(1-D-ribitylamino)uracil + L-3,4-Dihydroxybutan-2-one 4-phosphate <=> 6,7-Dimethyl-8-(D-ribityl)lumazine + 2 H2O + Orthophosphate (R04457, EC 2.5.1.78). Catalysed by 6,7-dimethyl-8-ribityllumazine synthase: ribH (HAH_2017).
7. 6,7-Dimethyl-8-(D-ribityl)lumazine => Riboflavin. 2 6,7-Dimethyl-8-(D-ribityl)lumazine <=> Riboflavin + 5-Amino-6-(1-D-ribitylamino)uracil (R00066, EC 2.5.1.9). Catalysed by riboflavin synthase: ribC (HAH_2806).
8. Riboflavin => FMN. Reaction R00549. No gene is listed for this step.
9. FMN => FAD. Reaction R00161. No gene is listed for this step.

## NAD biosynthesis, aspartate => quinolinate => NAD (module M00115, partly present)
1. L-Aspartate => Iminoaspartate. L-Aspartate + Oxygen <=> Iminoaspartate + Hydrogen peroxide (R00481, EC 1.4.3.16). Catalysed by L-aspartate oxidase: nadB (HAH_0637).
2. Iminoaspartate => Quinolinate. Quinolinate + 2 H2O + Orthophosphate <=> Iminoaspartate + Glycerone phosphate (R04292, EC 2.5.1.72). Catalysed by quinolinate synthase: nadA (HAH_0638).
3. Quinolinate => Nicotinate D-ribonucleotide. Nicotinate D-ribonucleotide + Diphosphate + CO2 <=> Quinolinate + 5-Phospho-alpha-D-ribose 1-diphosphate (R03348, EC 2.4.2.19). Catalysed by nicotinate-nucleotide pyrophosphorylase (carboxylating): nadC1 (HAH_0636).
4. Nicotinate D-ribonucleotide => Deamino-NAD+. Reaction R03005. No gene is listed for this step.
5. Deamino-NAD+ => NAD+. ATP + Deamino-NAD+ + Ammonia <=> AMP + Diphosphate + NAD+ (R00189, EC 6.3.1.5). Catalysed by NAD+ synthase: nadE1 (HAH_2917), nadE2 (HAH_5323).

## Pantothenate biosynthesis, valine/L-aspartate => pantothenate (module M00119, partly present)
1. L-Valine <=> 3-Methyl-2-oxobutanoic acid. L-Valine + 2-Oxoglutarate <=> 3-Methyl-2-oxobutanoic acid + L-Glutamate (R01214, EC 2.6.1.42). Catalysed by branched-chain amino acid aminotransferase: ilvE1 (HAH_0326), ilvE2 (HAH_1359).
2. 3-Methyl-2-oxobutanoic acid => 2-Dehydropantoate. Reaction R01226 (panB), as in step 1 of module M00914.
3. 2-Dehydropantoate => (R)-Pantoate. Reaction R02472 (apbA), as in step 2 of module M00914.
4. New starting compound: L-Aspartate => beta-Alanine. L-Aspartate <=> beta-Alanine + CO2 (R00489, EC 4.1.1.11). Catalysed by tyrosine decarboxylase / aspartate 1-decarboxylase: gadB (HAH_2325).
5. (R)-Pantoate + beta-Alanine => Pantothenate. Reaction R02473. No gene is listed for this step.

## Biotin biosynthesis, BioU pathway, pimeloyl-ACP/CoA => biotin (module M00950, partly present)
1. Pimeloyl-[acyl-carrier protein] => 8-Amino-7-oxononanoate. Pimeloyl-[acyl-carrier protein] + L-Alanine <=> 8-Amino-7-oxononanoate + Acyl-carrier protein + CO2 (R10124, EC 2.3.1.47). Catalysed by 8-amino-7-oxononanoate synthase: bioF (HAH_1522).
2. New starting compound: Pimeloyl-CoA => 8-Amino-7-oxononanoate. Pimeloyl-CoA + L-Alanine <=> 8-Amino-7-oxononanoate + CoA + CO2 (R03210, EC 2.3.1.47). Catalysed by 8-amino-7-oxononanoate synthase: bioF.
3. 8-Amino-7-oxononanoate => 8-Amino-7-(carboxyamino)nonanoate. 8-Amino-7-oxononanoate + Protein lysine + CO2 <=> 8-Amino-7-(carboxyamino)nonanoate + [Protein]-(S)-2-amino-6-oxohexanoate (R12935, EC 2.6.1.121). Catalysed by 8-amino-7-oxononanoate carboxylating dehydrogenase: HAH_1521.
4. 8-Amino-7-(carboxyamino)nonanoate => Dethiobiotin. Reaction R12934. No gene is listed for this step.
5. Dethiobiotin => Biotin. Dethiobiotin + Sulfur donor + 2 S-Adenosyl-L-methionine + 2 e- + 2 H+ <=> Biotin + 2 L-Methionine + 2 5'-Deoxyadenosine (R01078, EC 2.8.1.6). Catalysed by biotin synthase: bioB (HAH_1520).

## Lipoic acid biosynthesis, plants and bacteria, octanoyl-ACP => dihydrolipoyl-E2/H (module M00881, partly present)
1. Octanoyl-[acp] => [Lipoyl-carrier protein E2]-N6-octanoyl-L-lysine. Reaction R12427. No gene is listed for this step.
2. [Lipoyl-carrier protein E2]-N6-octanoyl-L-lysine => Enzyme N6-(dihydrolipoyl)lysine. [Lipoyl-carrier protein E2]-N6-octanoyl-L-lysine + [Fe-S] cluster scaffold protein carrying a [4Fe-4S]2+ cluster + 2 S-Adenosyl-L-methionine + 2 Reduced [2Fe-2S] ferredoxin + 8 H+ <=> Enzyme N6-(dihydrolipoyl)lysine + [Fe-S] cluster scaffold protein + 2 Hydrogen sulfide + 4 Fe2+ + 2 L-Methionine + 2 5'-Deoxyadenosine + 2 Oxidized [2Fe-2S] ferredoxin (R12423, EC 2.8.1.8). Catalysed by lipoyl synthase: lipA (HAH_0218).
3. From the substrate of step 1: Octanoyl-[acp] => [Glycine cleavage system H]-N6-octanoyl-L-lysine. Reaction R12428. No gene is listed for this step.
4. [Glycine cleavage system H]-N6-octanoyl-L-lysine => Dihydrolipoylprotein. [Glycine cleavage system H]-N6-octanoyl-L-lysine + [Fe-S] cluster scaffold protein carrying a [4Fe-4S]2+ cluster + 2 S-Adenosyl-L-methionine + 2 Reduced [2Fe-2S] ferredoxin + 8 H+ <=> Dihydrolipoylprotein + [Fe-S] cluster scaffold protein + 2 Hydrogen sulfide + 4 Fe2+ + 2 L-Methionine + 2 5'-Deoxyadenosine + 2 Oxidized [2Fe-2S] ferredoxin (R12424, EC 2.8.1.8). Catalysed by lipoyl synthase: lipA.

## Further reactions
  L-Glutamate => L-Glutamyl-tRNA(Glu). tRNA(Glu) + L-Glutamate + ATP <=> L-Glutamyl-tRNA(Glu) + Diphosphate + AMP (R05578, EC 6.1.1.17). Catalysed by glutamyl-tRNA synthetase: gltX (HAH_0840).
  3-Ketoglutaryl-[acp] methyl ester => 3-Hydroxyglutaryl-[acp] methyl ester. 3-Ketoglutaryl-[acp] methyl ester + NADPH + H+ <=> 3-Hydroxyglutaryl-[acp] methyl ester + NADP+ (R10116, EC 1.1.1.100). Catalysed by 3-oxoacyl-[acyl-carrier protein] reductase: ywfD1 (HAH_0028), phaB (HAH_1539).
  3-Ketopimeloyl-[acp] methyl ester => 3-Hydroxypimeloyl-[acp] methyl ester. 3-Ketopimeloyl-[acp] methyl ester + NADPH + H+ <=> 3-Hydroxypimeloyl-[acp] methyl ester + NADP+ (R10120, EC 1.1.1.100). Catalysed by 3-oxoacyl-[acyl-carrier protein] reductase: ywfD1, phaB.
  Adenylyl-[sulfur-carrier protein] => Thiocarboxy-[sulfur-carrier protein]. [Enzyme]-S-sulfanylcysteine + Adenylyl-[sulfur-carrier protein] + Reduced acceptor <=> AMP + Thiocarboxy-[sulfur-carrier protein] + [Enzyme]-cysteine + Acceptor (R07461, EC 2.8.1.4). Catalysed by tRNA uracil 4-sulfurtransferase: thiI (HAH_1828).
  6-(Hydroxymethyl)-7,8-dihydropterin => Dihydropteroate. 6-(Hydroxymethyl)-7,8-dihydropterin + 4-Aminobenzoate <=> Dihydropteroate + H2O (R03066, EC 2.5.1.15). Catalysed by dihydropteroate synthase: folP2 (HAH_0990).
  6-Hydroxymethyl-7,8-dihydropterin diphosphate => Dihydropteroate. 6-Hydroxymethyl-7,8-dihydropterin diphosphate + 4-Aminobenzoate <=> Diphosphate + Dihydropteroate (R03067, EC 2.5.1.15). Catalysed by dihydropteroate synthase: folP2.
  Dihydrofolate <=> Tetrahydrofolate. Tetrahydrofolate + NAD+ <=> Dihydrofolate + NADH + H+ (R00936, EC 1.5.1.3). Catalysed by dihydrofolate reductase: folA1 (HAH_1497), folA2 (HAH_5202).
  Dihydrofolate <=> Tetrahydrofolate. Tetrahydrofolate + NADP+ <=> Dihydrofolate + NADPH + H+ (R00939, EC 1.5.1.3). Catalysed by dihydrofolate reductase: folA1, folA2.
  UDP-glucose => UDP-glucuronate. UDP-glucose + H2O + 2 NAD+ <=> UDP-glucuronate + 2 NADH + 2 H+ (R00286, EC 1.1.1.22). Catalysed by UDPglucose 6-dehydrogenase: ugd1 (HAH_0489).
  L-Tyrosine => Tyramine. L-Tyrosine <=> Tyramine + CO2 (R00736, EC 4.1.1.25). Catalysed by tyrosine decarboxylase / aspartate 1-decarboxylase: gadB.
  (2R)-O-Phospho-3-sulfolactate => (2R)-3-Sulfolactate. (2R)-O-Phospho-3-sulfolactate + H2O <=> (2R)-3-Sulfolactate + Orthophosphate (R05789, EC 3.1.3.71). Catalysed by 2-phosphosulfolactate phosphatase: HAH_4426.
  3-Aminopropanal => beta-Alanine. 3-Aminopropanal + NAD+ + H2O <=> beta-Alanine + NADH + H+ (R00904, EC 1.2.1.3). Catalysed by aldehyde dehydrogenase (NAD+): aldY1 (HAH_0949), aldY4 (HAH_2483), aldY2 (HAH_2904), aldY5 (HAH_4360).
  Dihydrolipoylprotein => Enzyme N6-(dihydrolipoyl)lysine. Dihydrolipoylprotein + Lipoyl-carrier protein E2 <=> Glycine cleavage system H + Enzyme N6-(dihydrolipoyl)lysine (R12432, EC 2.3.1.204). Catalysed by lipoyl-[GcvH]:protein N-lipoyltransferase: lplA2 (HAH_2705).
  D-Ribose 5-phosphate + D-Glyceraldehyde 3-phosphate + L-Glutamine => Pyridoxal phosphate. D-Ribose 5-phosphate + D-Glyceraldehyde 3-phosphate + L-Glutamine <=> Pyridoxal phosphate + L-Glutamate + 3 H2O + Orthophosphate (R10089, EC 4.3.3.6). Catalysed by pyridoxal 5'-phosphate synthase pdxS subunit: pdxS (HAH_2264); pyridoxal 5'-phosphate synthase pdxT subunit: hisH2 (HAH_2808).
  Heme => Heme O. Heme + H2O + trans,trans-Farnesyl diphosphate <=> Heme O + Diphosphate (R07411, EC 2.5.1.141). Catalysed by heme o synthase: ctaB (HAH_0804).
  Heme O => Heme A. Heme O + H2O + 2 Acceptor <=> Heme A + 2 Reduced acceptor (R07412, EC 1.17.99.9). Catalysed by heme a synthase: ccp (HAH_2283).
  7,8-Dihydroneopterin 3'-triphosphate => 6-Pyruvoyltetrahydropterin. 7,8-Dihydroneopterin 3'-triphosphate <=> 6-Pyruvoyltetrahydropterin + Triphosphate (R04286, EC 4.2.3.12). Catalysed by 6-pyruvoyltetrahydropterin/6-carboxytetrahydropterin synthase: ptpS (HAH_2647).
  4-Methyl-5-(2-phosphooxyethyl)thiazole + 4-Amino-5-hydroxymethyl-2-methylpyrimidine diphosphate => Thiamin monophosphate. 4-Amino-5-hydroxymethyl-2-methylpyrimidine diphosphate + 4-Methyl-5-(2-phosphooxyethyl)thiazole <=> Diphosphate + Thiamin monophosphate (R03223, EC 2.5.1.3). Catalysed by thiamine-phosphate pyrophosphorylase: thiE; hydroxymethylpyrimidine kinase / phosphomethylpyrimidine kinase / thiamine-phosphate diphosphorylase: thiD.
  NAD+ => NADP+. ATP + NAD+ <=> ADP + NADP+ (R00104, EC 2.7.1.23). Catalysed by NAD+ kinase: ppnK (HAH_0620), HAH_1374.
  Dihydrofolate <=> Folate. Dihydrofolate + NAD+ <=> Folate + NADH + H+ (R02235, EC 1.5.1.3). Catalysed by dihydrofolate reductase: folA1, folA2.
  Folate => Tetrahydrofolate. Tetrahydrofolate + 2 NAD+ <=> Folate + 2 NADH + 2 H+ (R00937, EC 1.5.1.3). Catalysed by dihydrofolate reductase: folA1, folA2.
  Folate => Tetrahydrofolate. Tetrahydrofolate + 2 NADP+ <=> Folate + 2 NADPH + 2 H+ (R00940, EC 1.5.1.3). Catalysed by dihydrofolate reductase: folA1, folA2.
  Dihydrofolate <=> Folate. Dihydrofolate + NADP+ <=> Folate + NADPH + H+ (R02236, EC 1.5.1.3). Catalysed by dihydrofolate reductase: folA1, folA2.
  Thiamine => 5-(2-Hydroxyethyl)-4-methylthiazole + 4-Amino-5-hydroxymethyl-2-methylpyrimidine. Thiamine + H2O <=> 4-Amino-5-hydroxymethyl-2-methylpyrimidine + 5-(2-Hydroxyethyl)-4-methylthiazole + H+ (R02133, EC 3.5.99.2). Catalysed by thiaminase (transcriptional activator TenA): tenA (HAH_2295), tenA-2 (HAH_2296).
  4-Amino-5-hydroxymethyl-2-methylpyrimidine => 4-Amino-2-methyl-5-(phosphooxymethyl)pyrimidine. ATP + 4-Amino-5-hydroxymethyl-2-methylpyrimidine <=> ADP + 4-Amino-2-methyl-5-(phosphooxymethyl)pyrimidine (R03471, EC 2.7.1.49). Catalysed by hydroxymethylpyrimidine kinase / phosphomethylpyrimidine kinase / thiamine-phosphate diphosphorylase: thiD.
  Enzyme N6-(dihydrolipoyl)lysine <=> Enzyme N6-(lipoyl)lysine. Enzyme N6-(dihydrolipoyl)lysine + NAD+ <=> Enzyme N6-(lipoyl)lysine + NADH + H+ (R07618, EC 1.8.1.4). Catalysed by dihydrolipoyl dehydrogenase: pdhD1 (HAH_0213), pdhD3 (HAH_4312).
  L-Methionine => S-Adenosyl-L-methionine. Orthophosphate + Diphosphate + S-Adenosyl-L-methionine <=> ATP + L-Methionine + H2O (R00177, EC 2.5.1.6). Catalysed by S-adenosylmethionine synthetase: metK (HAH_1827).
  Nicotinate => Nicotinate D-ribonucleotide. Nicotinate D-ribonucleotide + Diphosphate + ADP + Orthophosphate <=> Nicotinate + 5-Phospho-alpha-D-ribose 1-diphosphate + ATP + H2O + H+ (R01724, EC 6.3.4.21). Catalysed by nicotinate phosphoribosyltransferase: pncB (HAH_2710).
  Cob(I)alamin => Cobamide coenzyme. ATP + Cob(I)alamin <=> Triphosphate + Cobamide coenzyme (R01492, EC 2.5.1.17). Catalysed by cob(I)alamin adenosyltransferase: cadT; cob(I)alamin adenosyltransferase: cobO.
  Reduced FMN => Dimethylbenzimidazole. Reduced FMN + Oxygen <=> Dimethylbenzimidazole + D-Erythrose 4-phosphate + H2O (R09083, EC 1.13.11.79). Catalysed by 5,6-dimethylbenzimidazole synthase: nfnB (HAH_1104).
  Octanoic acid => [Lipoyl-carrier protein E2]-N6-octanoyl-L-lysine. ATP + Octanoic acid + Lipoyl-carrier protein E2 <=> [Lipoyl-carrier protein E2]-N6-octanoyl-L-lysine + AMP + Diphosphate (R12429, EC 6.3.1.20). Catalysed by lipoate---protein ligase: lplA1 (HAH_2523).
  7,8-Dihydrobiopterin => Tetrahydrobiopterin. Tetrahydrobiopterin + NADP+ <=> 7,8-Dihydrobiopterin + NADPH + H+ (R11765, EC 1.5.1.3). Catalysed by dihydrofolate reductase: folA1, folA2.

## Modules complete in this genome
  Adenine ribonucleotide biosynthesis, IMP => ADP,ATP (M00049)
  De novo pyrimidine biosynthesis, glutamine (+ PRPP) => UMP (M00051)
  Pyrimidine ribonucleotide biosynthesis, UMP => UDP/UTP,CDP/CTP (M00052)
  C1-unit interconversion, prokaryotes (M00140)
  F420 biosynthesis, archaea (M00378)
  Heme biosynthesis, archaea, siroheme => heme (M00847)
  Molybdenum cofactor biosynthesis, GTP => molybdenum cofactor (M00880)
  Coenzyme A biosynthesis, archaea, 2-oxoisovalerate => 4-phosphopantoate => CoA (M00914)
  Pyridoxal phosphate biosynthesis, R5P + glyceraldehyde-3P + glutamine => pyridoxal-P (M00916)
  Thiamine biosynthesis, archaea, AIR (+ NAD+) => TMP/TPP (M00896)
